One subsystem of carve_gram_Btheta (inestm28/BioinformaticsDissertation2022), a genome-scale metabolic model of an organism or community that the file does not name: 17 reactions and 19 genes.
The model file names no subsystems; reactions are grouped by the subsystem or pathway that their identifiers have in BiGG, VMH, KEGG or MetaCyc, so a group may be only a fragment of its pathway.

1. Alkaline phosphatase  Dihydroneopterin, EC 3.1.3.1
   2-Amino-4-hydroxy-6-(erythro-1,2,3-trihydroxypropyl)dihydropteridine triphosphate + 3 H2O -> Dihydroneopterin + 2 H+ + 3 Phosphate  (cytosol)
   Genes: WP_008766999.1

2. Folate reductase, EC 1.5.1.3
   Folate + Nicotinamide adenine dinucleotide phosphate - reduced + H+ -> 7,8-Dihydrofolate + Nicotinamide adenine dinucleotide phosphate  (cytosol)
   Genes: WP_008766460.1

3. Formimidoyltransferase cyclodeaminase reversible, EC 4.3.1.4
   5-Formiminotetrahydrofolate + 2 H+ -> 5,10-Methenyltetrahydrofolate + Ammonium  (cytosol)
   Genes: WP_011108450.1

4. Methenyltetrahydrofolate cyclohydrolase, EC 1.5.1.15, 3.5.4.9
   H2O + 5,10-Methenyltetrahydrofolate <-> 10-Formyltetrahydrofolate + H+  (cytosol)
   Genes: WP_008767914.1 or WP_011107423.1 or WP_011108450.1

5. Formyltetrahydrofolate deformylase, EC 3.5.1.10
   10-Formyltetrahydrofolate + H2O -> Formate + H+ + 5,6,7,8-Tetrahydrofolate  (cytosol)
   Genes: WP_008762395.1

6. Formate-tetrahydrofolate ligase, EC 6.3.4.3
   ATP + Formate + 5,6,7,8-Tetrahydrofolate -> 10-Formyltetrahydrofolate + ADP + Phosphate  (cytosol)
   Genes: WP_008767914.1 or WP_011107423.1

7. Glycine Cleavage System, EC 1.4.4.2, 1.8.1.4, 2.1.2.10
   Glycine + Nicotinamide adenine dinucleotide + 5,6,7,8-Tetrahydrofolate -> CO2 + 5,10-Methylenetetrahydrofolate + Nicotinamide adenine dinucleotide - reduced + Ammonium  (cytosol)
   Genes: WP_008765165.1 or (WP_008764743.1 and WP_011108698.1) or (WP_008765866.1 and WP_011108698.1) or (WP_008765165.1 and WP_008765866.1 and WP_008766155.1) or (WP_008765165.1 and WP_008765866.1 and WP_011108698.1)

8. Methylenetetrahydrofolate dehydrogenase (NADP), EC 1.5.1.5
   5,10-Methylenetetrahydrofolate + Nicotinamide adenine dinucleotide phosphate <-> 5,10-Methenyltetrahydrofolate + Nicotinamide adenine dinucleotide phosphate - reduced  (cytosol)
   Genes: WP_008767914.1

9. Tetrahydrofolate aminomethyltransferase, EC 2.1.2.10
   H2O + 5,10-Methenyltetrahydrofolate -> 5-Formyltetrahydrofolate + H+  (cytosol)
   Genes: WP_011107424.1

10. Aminomethyltransferase, EC 2.1.2.10
   5-Formyltetrahydrofolate + H+ -> H2O + 5,10-Methenyltetrahydrofolate  (cytosol)
   Genes: WP_008764743.1

11. 5 formethyltetrahydrofolate cyclo ligase, EC 6.3.3.2
   5-Formyltetrahydrofolate + ATP -> ADP + 5,10-Methenyltetrahydrofolate + Phosphate  (cytosol)
   Genes: WP_032813618.1

12. 5-Formyltetrahydrofolate, EC 2.1.2.5
   5-Formyltetrahydrofolate + L-Glutamate -> N-Formyl-L-glutamate + 5,6,7,8-Tetrahydrofolate  (cytosol)
   Genes: WP_008765436.1

13. Methylenetetrahydrofolate dehydrogenase  NAD, EC 1.5.1.15
   5,10-Methylenetetrahydrofolate + Nicotinamide adenine dinucleotide -> 5,10-Methenyltetrahydrofolate + Nicotinamide adenine dinucleotide - reduced  (cytosol)
   Genes: WP_011108269.1

14. 5,10-methylenetetrahydrofolate reductase (NADH), EC 1.5.1.20
   2 H+ + 5,10-Methylenetetrahydrofolate + Nicotinamide adenine dinucleotide - reduced -> 5-Methyltetrahydrofolate + Nicotinamide adenine dinucleotide  (cytosol)
   Genes: WP_008766920.1

15. 5 10 methylenetetrahydrofolatereductase  NADPH, EC 1.5.1.20
   2 H+ + 5,10-Methylenetetrahydrofolate + Nicotinamide adenine dinucleotide phosphate - reduced -> 5-Methyltetrahydrofolate + Nicotinamide adenine dinucleotide phosphate  (cytosol)
   Genes: WP_008764881.1 or WP_008766920.1

16. 2-amino-4-hydroxy-6-hydroxymethyldihydropteridine diphosphokinase
   2 Amino 4 hydroxy 6 hydroxymethyl 7 8 dihydropteridine + ATP -> 2 Amino 4 hydroxy 6 hydroxymethyl 7 8 dihydropteridine diphosphate + AMP + H+  (cytosol)
   Genes: WP_008762823.1

17. Dihydropteroate synthase, EC 2.5.1.15
   2 Amino 4 hydroxy 6 hydroxymethyl 7 8 dihydropteridine diphosphate + 4-Aminobenzoate -> Dihydropteroate + Diphosphate  (cytosol)
   Genes: WP_008767053.1

Subsystem: Folate Metabolism